Lactobacillus salivarius strain KLF002 (Tjmoutinho/Lactobacillus): Anthocyanin biosynthesis
Organism: Ligilactobacillus salivarius
6 reactions and 1 gene.
The model file names no subsystems; reactions are grouped by the subsystem or pathway that their identifiers have in BiGG, VMH, KEGG or MetaCyc, so a group may be only a fragment of its pathway.

1. hydroxycinnamoyl-CoA:anthocyanidin 3,5-diglucoside 5-O-glucoside-6'''-O-hydroxycinnamoyltransferase (rxn07670_c), EC 2.3.1.153
   4-Coumaroyl-CoA + Pelargonin <=> CoA + Pelargonidin 3-O-beta-D-glucoside 5-O-(6-coumaroyl-beta-D-glucoside)  (cytosol)
   Genes: 1624__SBML_DOTVSBML_DOT__peg_._399

2. hydroxycinnamoyl-CoA:anthocyanidin 3,5-diglucoside 5-O-glucoside-6'''-O-hydroxycinnamoyltransferase (rxn07721_c), EC 2.3.1.153
   Caffeoyl-CoA + Cyanin <=> CoA + Cyanidin 3-glucoside 5-caffeoylglucoside  (cytosol)
   Genes: 1624__SBML_DOTVSBML_DOT__peg_._399

3. hydroxycinnamoyl-CoA:anthocyanidin 3,5-diglucoside 5-O-glucoside-6'''-O-hydroxycinnamoyltransferase (rxn07734_c), EC 2.3.1.153
   Caffeoyl-CoA + Delphin <=> CoA + Delphinidin 3-glucoside 5-caffoyl-glucoside  (cytosol)
   Genes: 1624__SBML_DOTVSBML_DOT__peg_._399

4. hydroxycinnamoyl-CoA:anthocyanidin 3,5-diglucoside 5-O-glucoside-6'''-O-hydroxycinnamoyltransferase (rxn07673_c), EC 2.3.1.153
   4-Coumaroyl-CoA + Delphin <=> CoA + Delphinidin 3-O-beta-D-glucoside 5-O-(6-coumaroyl-beta-D-glucoside)  (cytosol)
   Genes: 1624__SBML_DOTVSBML_DOT__peg_._399

5. hydroxycinnamoyl-CoA:anthocyanidin 3,5-diglucoside 5-O-glucoside-6'''-O-hydroxycinnamoyltransferase (rxn07720_c), EC 2.3.1.153
   Caffeoyl-CoA + Pelargonin <=> CoA + Pelargonidin 3-glucoside 5-caffeoylglucoside  (cytosol)
   Genes: 1624__SBML_DOTVSBML_DOT__peg_._399

6. hydroxycinnamoyl-CoA:anthocyanidin 3,5-diglucoside 5-O-glucoside-6'''-O-hydroxycinnamoyltransferase (rxn07672_c), EC 2.3.1.153
   4-Coumaroyl-CoA + Cyanin <=> CoA + Cyanidin 3-O-beta-D-glucoside 5-O-(6-coumaroyl-beta-D-glucoside)  (cytosol)
   Genes: 1624__SBML_DOTVSBML_DOT__peg_._399